One subsystem of pcSecYeast_NG (edkerk/pcSecYeastSpecies), a genome-scale metabolic model of Saccharomyces cerevisiae S288C: 9715 reactions and 290 genes (part 26 of 43).
The model file names no subsystems; reactions are grouped by the subsystem or pathway that their identifiers have in BiGG, VMH, KEGG or MetaCyc, so a group may be only a fragment of its pathway.

reaction | equation | compartment | EC | gene rule | PMID
YJL219W_Post_translation_PSTA_sec_BIP_NEFS_complex | 14 H2O [cytoplasm] + 14 ATP [cytoplasm] + YJL219W_translocate_3 [cytoplasm] => 14 H+ [cytoplasm] + 14 phosphate [cytoplasm] + 14 ADP [cytoplasm] + YJL219W [endoplasmic reticulum] | several | - | - | -
YJL219W_M9_Survaliancecplx formation of misfoled protein_Yos9p_Hrd1p_Hrd3p | 8 Ubiquitin_for_Transfer [cytoplasm] + YJL219W_M9_misf_G5 [endoplasmic reticulum] => 8 Ubiquitin [cytoplasm] + YJL219W_M9_misf_G6 [cytoplasm] | several | - | - | -
YJL219W M9 ERAD sec Dsk2p Rad23p Png1p Uba1p complex | YJL219W_M9_misf_G6 [cytoplasm] => 4 N-acetyl-alpha-D-glucosamine 1-phosphate [cytoplasm] + 14 D-mannose [endoplasmic reticulum] + YJL219W_misfolding [cytoplasm] | several | - | - | -
YJL219W_M8_COPII_common_ERGLA_Sec12p_Sar1p_Sec23p_Sec24p_Erv29p COPII formation | YJL219W_M8_COP_coated [endoplasmic reticulum] => YJL219W_M8_COP_coated [cytoplasm] | several | - | - | -
YJL219W_M8_COPII_common_ERGLA_Ypt1p_Uso1p_bug1p_Bet3p_Bet5p_Trs20p_Trs23p_Trs31p_Trs33p COPII fusion | H2O [cytoplasm] + GTP [cytoplasm] + YJL219W_M8_COP_coated [cytoplasm] => H+ [cytoplasm] + phosphate [cytoplasm] + GDP [cytoplasm] + YJL219W_M8 [Golgi] | several | - | - | -
YJL219W M8 GNG M3GNA4G2S2 mature LDSV Arf1p Sec3p Sec5p Sec6p Sec8p Sec10p Sec15p Exo70p Exo84p Sec4p Chc1p Clc1p | H2O [cytoplasm] + GTP [cytoplasm] + YJL219W_M8_GNG_M3GNA4G2S2_mature [Golgi] => H+ [cytoplasm] + phosphate [cytoplasm] + GDP [cytoplasm] + YJL219W_folding [cell envelope] | several | - | - | -
r_1134_11_complex_formation | YJL219W_folding [cell envelope] => r_1134_11_complex [cytoplasm] | several | - | - | -
r_1135_3_complex_formation | YJL219W_folding [cell envelope] => r_1135_3_complex [cytoplasm] | several | - | - | -
r_1139_11_complex_formation | YJL219W_folding [cell envelope] => r_1139_11_complex [cytoplasm] | several | - | - | -
r_1166_13_complex_formation | YJL219W_folding [cell envelope] => r_1166_13_complex [cytoplasm] | several | - | - | -
r_1910_11_fwd_complex_formation | YJL219W_folding [cell envelope] => r_1910_11_fwd_complex [cytoplasm] | several | - | - | -
r_1910_11_rvs_complex_formation | YJL219W_folding [cell envelope] => r_1910_11_rvs_complex [cytoplasm] | several | - | - | -
r_4395_11_fwd_complex_formation | YJL219W_folding [cell envelope] => r_4395_11_fwd_complex [cytoplasm] | several | - | - | -
r_4395_11_rvs_complex_formation | YJL219W_folding [cell envelope] => r_4395_11_rvs_complex [cytoplasm] | several | - | - | -
YJR001W_Post_translation_PSTA_sec_BIP_NEFS_complex | 15 H2O [cytoplasm] + 15 ATP [cytoplasm] + YJR001W_translocate_3 [cytoplasm] => 15 H+ [cytoplasm] + 15 phosphate [cytoplasm] + 15 ADP [cytoplasm] + YJR001W [endoplasmic reticulum] | several | - | - | -
YJR001W_Survaliancecplx formation of misfoled protein_Yos9p_Hrd1p_Hrd3p | 8 Ubiquitin_for_Transfer [cytoplasm] + YJR001W_misf_G5 [endoplasmic reticulum] => 8 Ubiquitin [cytoplasm] + YJR001W_misf_G6 [cytoplasm] | several | - | - | -
YJR001W_COPII_common_ERGLA_Sec12p_Sar1p_Sec23p_Sec24p_Erv29p COPII formation | YJR001W_COP_coated [endoplasmic reticulum] => YJR001W_COP_coated [cytoplasm] | several | - | - | -
YJR001W_COPII_common_ERGLA_Ypt1p_Uso1p_bug1p_Bet3p_Bet5p_Trs20p_Trs23p_Trs31p_Trs33p COPII fusion | H2O [cytoplasm] + GTP [cytoplasm] + YJR001W_COP_coated [cytoplasm] => H+ [cytoplasm] + phosphate [cytoplasm] + GDP [cytoplasm] + YJR001W [Golgi] | several | - | - | -
YJR001W_mature_Direct vacuol transit pathway_Apl6p_Aps3p_Apm3p_Apl5p_Vam3p_Clc1p_Chc1p_Arf1p_Swa2p_Vps1p | 4 H2O [cytoplasm] + 4 GTP [cytoplasm] + YJR001W_mature [Golgi] => 4 H+ [cytoplasm] + 4 phosphate [cytoplasm] + 4 GDP [cytoplasm] + YJR001W_folding [vacuolar membrane] | several | - | - | -
r_1187_complex_formation | YJR001W_folding [vacuolar membrane] => r_1187_complex [cytoplasm] | several | - | - | -
r_1197_complex_formation | YJR001W_folding [vacuolar membrane] => r_1197_complex [cytoplasm] | several | - | - | -
r_1203_complex_formation | YJR001W_folding [vacuolar membrane] => r_1203_complex [cytoplasm] | several | - | - | -
r_1209_complex_formation | YJR001W_folding [vacuolar membrane] => r_1209_complex [cytoplasm] | several | - | - | -
r_1221_2_complex_formation | YJR001W_folding [vacuolar membrane] => r_1221_2_complex [cytoplasm] | several | - | - | -
YJR013W Signal peptidase | H2O [cytoplasm] + YJR013W_translocate_3 [cytoplasm] => YJR013W [endoplasmic reticulum] + YJR013W_sp [endoplasmic reticulum] | several | - | - | -
YJR013W_export sp to cytosol | YJR013W_sp [endoplasmic reticulum] => YJR013W_sp [cytoplasm] | several | - | - | -
YJR013W_GPI_removes the acyl chain from the inositol_Bst1p | YJR013W_GPI_G1 [endoplasmic reticulum] => palmitate [endoplasmic reticulum membrane] + YJR013W_GPI_G2 [endoplasmic reticulum] | several | - | - | -
YJR013W GPI G6 ERADM sec Sbh1p Sss1p Ssh1p Cdc48p Ubx2p Ufd1p Npl4p complex | 8 Ubiquitin_for_Transfer [cytoplasm] + YJR013W_GPI_G6_misf_G5 [endoplasmic reticulum] => 8 Ubiquitin [cytoplasm] + YJR013W_GPI_G6_misf_G6 [cytoplasm] | several | - | - | -
YJR013W_GPI_G6_COPII_GPI_ERGLB_Sec13p_Sec31p_Sec16p_Sed4p_Sec5p_Sec17p COPII formation | YJR013W_GPI_G6_GPI_G1_COP [endoplasmic reticulum] => YJR013W_GPI_G6_GPI_G2_COP [cytoplasm] | several | - | - | -
YJR013W_GPI_G6_COPII_GPI_ERGLB_Ypt1p_Uso1p_bug1p_Bet3p_Bet5p_Trs20p_Trs23p_Trs31p_Trs33p COPII fusion | H2O [cytoplasm] + GTP [cytoplasm] + YJR013W_GPI_G6_GPI_G2_COP [cytoplasm] => H+ [cytoplasm] + phosphate [cytoplasm] + GDP [cytoplasm] + YJR013W_GPI_G6 [Golgi] | several | - | - | -
YJR013W GPI G6 mature GLER COPI formation Arf1p Gea1p Gea2p Rer1p Erd2p Cop1p Sec26p Sec27p Sec21p Ret2p Sec28p Ret3p | 2 H2O [cytoplasm] + 2 GTP [cytoplasm] + YJR013W_GPI_G6_mature [Golgi] => 2 H+ [cytoplasm] + 2 phosphate [cytoplasm] + 2 GDP [cytoplasm] + YJR013W_GPI_G6_mature_COPI_G1 [cytoplasm] | several | - | - | -
YJR013W GPI G6 mature GLER COPI uncoating and fission Rer1p Ret2p Cop1p Sec27p Sec21p Bet1p | YJR013W_GPI_G6_mature_COPI_G1 [cytoplasm] => YJR013W_mature [endoplasmic reticulum] | several | - | - | -
YJR013W_GPI_G6_mature_GLER3_final demand | YJR013W_mature [endoplasmic reticulum] => YJR013W_folding [endoplasmic reticulum membrane] | several | - | - | -
Importing YJR016C into m | YJR016C_peptide [cytoplasm] => YJR016C_peptide [mitochondrion] | several | - | - | -
export YJR016C subunit from m | YJR016C_subunit [mitochondrion] => YJR016C_subunit [cytoplasm] | several | - | - | -
Importing YJR019C into m | YJR019C_peptide [cytoplasm] => YJR019C_peptide [mitochondrion] | several | - | - | -
export YJR019C subunit from m | YJR019C_subunit [mitochondrion] => YJR019C_subunit [cytoplasm] | several | - | - | -
YJR040W_Post_translation_PSTA_sec_BIP_NEFS_complex | 20 H2O [cytoplasm] + 20 ATP [cytoplasm] + YJR040W_translocate_3 [cytoplasm] => 20 H+ [cytoplasm] + 20 phosphate [cytoplasm] + 20 ADP [cytoplasm] + YJR040W [endoplasmic reticulum] | several | - | - | -
YJR040W_Survaliancecplx formation of misfoled protein_Yos9p_Hrd1p_Hrd3p | 8 Ubiquitin_for_Transfer [cytoplasm] + YJR040W_misf_G5 [endoplasmic reticulum] => 8 Ubiquitin [cytoplasm] + YJR040W_misf_G6 [cytoplasm] | several | - | - | -
YJR040W_COPII_common_ERGLA_Sec12p_Sar1p_Sec23p_Sec24p_Erv29p COPII formation | YJR040W_COP_coated [endoplasmic reticulum] => YJR040W_COP_coated [cytoplasm] | several | - | - | -
YJR040W_COPII_common_ERGLA_Ypt1p_Uso1p_bug1p_Bet3p_Bet5p_Trs20p_Trs23p_Trs31p_Trs33p COPII fusion | H2O [cytoplasm] + GTP [cytoplasm] + YJR040W_COP_coated [cytoplasm] => H+ [cytoplasm] + phosphate [cytoplasm] + GDP [cytoplasm] + YJR040W [Golgi] | several | - | - | -
YJR040W mature LDSV Arf1p Sec3p Sec5p Sec6p Sec8p Sec10p Sec15p Exo70p Exo84p Sec4p Chc1p Clc1p | H2O [cytoplasm] + GTP [cytoplasm] + YJR040W_mature [Golgi] => H+ [cytoplasm] + phosphate [cytoplasm] + GDP [cytoplasm] + YJR040W_folding [cell envelope] | several | - | - | -
r_4263_fwd_complex_formation | YJR040W_folding [cell envelope] => r_4263_fwd_complex [cytoplasm] | several | - | - | -
r_4263_rvs_complex_formation | YJR040W_folding [cell envelope] => r_4263_rvs_complex [cytoplasm] | several | - | - | -
Importing YJR048W into m | YJR048W_peptide [cytoplasm] => YJR048W_peptide [mitochondrion] | several | - | - | -
export YJR048W subunit from m | YJR048W_subunit [mitochondrion] => YJR048W_subunit [cytoplasm] | several | - | - | -
Importing YJR051W into m | YJR051W_peptide [cytoplasm] => YJR051W_peptide [mitochondrion] | several | - | - | -
export YJR051W subunit from m | YJR051W_subunit [mitochondrion] => YJR051W_subunit [cytoplasm] | several | - | - | -
Importing YJR057W into n | YJR057W_peptide [cytoplasm] => YJR057W_peptide [nucleus] | several | - | - | -
export YJR057W subunit from n | YJR057W_subunit [nucleus] => YJR057W_subunit [cytoplasm] | several | - | - | -
YJR073C_Post_translation_PSTA_sec_BIP_NEFS_complex | 5 H2O [cytoplasm] + 5 ATP [cytoplasm] + YJR073C_translocate_3 [cytoplasm] => 5 H+ [cytoplasm] + 5 phosphate [cytoplasm] + 5 ADP [cytoplasm] + YJR073C [endoplasmic reticulum] | several | - | - | -
YJR073C_Survaliancecplx formation of misfoled protein_Yos9p_Hrd1p_Hrd3p | 8 Ubiquitin_for_Transfer [cytoplasm] + YJR073C_misf_G5 [endoplasmic reticulum] => 8 Ubiquitin [cytoplasm] + YJR073C_misf_G6 [cytoplasm] | several | - | - | -
YJR073C_COPII_common_ERGLA_Sec12p_Sar1p_Sec23p_Sec24p_Erv29p COPII formation | YJR073C_COP_coated [endoplasmic reticulum] => YJR073C_COP_coated [cytoplasm] | several | - | - | -
YJR073C_COPII_common_ERGLA_Ypt1p_Uso1p_bug1p_Bet3p_Bet5p_Trs20p_Trs23p_Trs31p_Trs33p COPII fusion | H2O [cytoplasm] + GTP [cytoplasm] + YJR073C_COP_coated [cytoplasm] => H+ [cytoplasm] + phosphate [cytoplasm] + GDP [cytoplasm] + YJR073C [Golgi] | several | - | - | -
YJR073C mature LDSV Arf1p Sec3p Sec5p Sec6p Sec8p Sec10p Sec15p Exo70p Exo84p Sec4p Chc1p Clc1p | H2O [cytoplasm] + GTP [cytoplasm] + YJR073C_mature [Golgi] => H+ [cytoplasm] + phosphate [cytoplasm] + GDP [cytoplasm] + YJR073C_folding [cell envelope] | several | - | - | -
r_2488_2_complex_formation | YJR073C_folding [cell envelope] => r_2488_2_complex [cytoplasm] | several | - | - | -
r_2489_2_complex_formation | YJR073C_folding [cell envelope] => r_2489_2_complex [cytoplasm] | several | - | - | -
r_2490_2_complex_formation | YJR073C_folding [cell envelope] => r_2490_2_complex [cytoplasm] | several | - | - | -
r_2491_2_complex_formation | YJR073C_folding [cell envelope] => r_2491_2_complex [cytoplasm] | several | - | - | -
r_2492_2_complex_formation | YJR073C_folding [cell envelope] => r_2492_2_complex [cytoplasm] | several | - | - | -
r_2493_2_complex_formation | YJR073C_folding [cell envelope] => r_2493_2_complex [cytoplasm] | several | - | - | -
r_2494_2_complex_formation | YJR073C_folding [cell envelope] => r_2494_2_complex [cytoplasm] | several | - | - | -
r_2495_2_complex_formation | YJR073C_folding [cell envelope] => r_2495_2_complex [cytoplasm] | several | - | - | -
r_2496_complex_formation | YJR073C_folding [cell envelope] => r_2496_complex [cytoplasm] | several | - | - | -
r_2497_complex_formation | YJR073C_folding [cell envelope] => r_2497_complex [cytoplasm] | several | - | - | -
r_2498_complex_formation | YJR073C_folding [cell envelope] => r_2498_complex [cytoplasm] | several | - | - | -
r_2499_complex_formation | YJR073C_folding [cell envelope] => r_2499_complex [cytoplasm] | several | - | - | -
r_2500_complex_formation | YJR073C_folding [cell envelope] => r_2500_complex [cytoplasm] | several | - | - | -
r_2501_complex_formation | YJR073C_folding [cell envelope] => r_2501_complex [cytoplasm] | several | - | - | -
r_2502_complex_formation | YJR073C_folding [cell envelope] => r_2502_complex [cytoplasm] | several | - | - | -
r_2503_complex_formation | YJR073C_folding [cell envelope] => r_2503_complex [cytoplasm] | several | - | - | -
r_2504_complex_formation | YJR073C_folding [cell envelope] => r_2504_complex [cytoplasm] | several | - | - | -
r_2505_complex_formation | YJR073C_folding [cell envelope] => r_2505_complex [cytoplasm] | several | - | - | -
r_2506_complex_formation | YJR073C_folding [cell envelope] => r_2506_complex [cytoplasm] | several | - | - | -
r_2507_complex_formation | YJR073C_folding [cell envelope] => r_2507_complex [cytoplasm] | several | - | - | -
r_2508_complex_formation | YJR073C_folding [cell envelope] => r_2508_complex [cytoplasm] | several | - | - | -
r_2509_complex_formation | YJR073C_folding [cell envelope] => r_2509_complex [cytoplasm] | several | - | - | -
r_2510_complex_formation | YJR073C_folding [cell envelope] => r_2510_complex [cytoplasm] | several | - | - | -
r_2511_complex_formation | YJR073C_folding [cell envelope] => r_2511_complex [cytoplasm] | several | - | - | -
Importing YJR077C into m | YJR077C_peptide [cytoplasm] => YJR077C_peptide [mitochondrion] | several | - | - | -
export YJR077C subunit from m | YJR077C_subunit [mitochondrion] => YJR077C_subunit [cytoplasm] | several | - | - | -
Importing YJR095W into m | YJR095W_peptide [cytoplasm] => YJR095W_peptide [mitochondrion] | several | - | - | -
export YJR095W subunit from m | YJR095W_subunit [mitochondrion] => YJR095W_subunit [cytoplasm] | several | - | - | -
YJR104C_Post_translation_PSTA_sec_BIP_NEFS_complex | 4 H2O [cytoplasm] + 4 ATP [cytoplasm] + YJR104C_translocate_3 [cytoplasm] => 4 H+ [cytoplasm] + 4 phosphate [cytoplasm] + 4 ADP [cytoplasm] + YJR104C [endoplasmic reticulum] | several | - | - | -
YJR104C_DSB_Survaliancecplx formation of misfoled protein_Yos9p_Hrd1p_Hrd3p | 8 Ubiquitin_for_Transfer [cytoplasm] + YJR104C_DSB_misf_G5 [endoplasmic reticulum] => 8 Ubiquitin [cytoplasm] + YJR104C_DSB_misf_G6 [cytoplasm] | several | - | - | -
YJR104C_DSB_COPII_common_ERGLA_Sec12p_Sar1p_Sec23p_Sec24p_Erv29p COPII formation | YJR104C_DSB_COP_coated [endoplasmic reticulum] => YJR104C_DSB_COP_coated [cytoplasm] | several | - | - | -
YJR104C_DSB_COPII_common_ERGLA_Ypt1p_Uso1p_bug1p_Bet3p_Bet5p_Trs20p_Trs23p_Trs31p_Trs33p COPII fusion | H2O [cytoplasm] + GTP [cytoplasm] + YJR104C_DSB_COP_coated [cytoplasm] => H+ [cytoplasm] + phosphate [cytoplasm] + GDP [cytoplasm] + YJR104C_DSB [Golgi] | several | - | - | -
YJR104C DSB mature transportFromGolgiToOthercompartment | YJR104C_DSB_mature [Golgi] => YJR104C_folding [cytoplasm] | several | - | - | -
Importing YJR105W into n | YJR105W_peptide [cytoplasm] => YJR105W_peptide [nucleus] | several | - | - | -
export YJR105W subunit from n | YJR105W_subunit [nucleus] => YJR105W_subunit [cytoplasm] | several | - | - | -
Importing YJR121W into m | YJR121W_peptide [cytoplasm] => YJR121W_peptide [mitochondrion] | several | - | - | -
export YJR121W subunit from m | YJR121W_subunit [mitochondrion] => YJR121W_subunit [cytoplasm] | several | - | - | -
YJR131W Signal peptidase | H2O [cytoplasm] + YJR131W_translocate_3 [cytoplasm] => YJR131W [endoplasmic reticulum] + YJR131W_sp [endoplasmic reticulum] | several | - | - | -
YJR131W_export sp to cytosol | YJR131W_sp [endoplasmic reticulum] => YJR131W_sp [cytoplasm] | several | - | - | -
YJR131W DSB M9 ERADM sec Sbh1p Sss1p Ssh1p Cdc48p Ubx2p Ufd1p Npl4p complex | 8 Ubiquitin_for_Transfer [cytoplasm] + YJR131W_DSB_M9_misf_G5 [endoplasmic reticulum] => 8 Ubiquitin [cytoplasm] + YJR131W_DSB_M9_misf_G6 [cytoplasm] | several | - | - | -
YJR131W DSB M9 ERAD sec Dsk2p Rad23p Png1p Uba1p complex | YJR131W_DSB_M9_misf_G6 [cytoplasm] => 6 N-acetyl-alpha-D-glucosamine 1-phosphate [cytoplasm] + 21 D-mannose [endoplasmic reticulum] + YJR131W_misfolding [cytoplasm] | several | - | - | -
YJR131W_DSB_M8_COPII_common_ERGLA_Sec12p_Sar1p_Sec23p_Sec24p_Erv29p COPII formation | YJR131W_DSB_M8_COP_coated [endoplasmic reticulum] => YJR131W_DSB_M8_COP_coated [cytoplasm] | several | - | - | -
YJR131W_DSB_M8_COPII_common_ERGLA_Ypt1p_Uso1p_bug1p_Bet3p_Bet5p_Trs20p_Trs23p_Trs31p_Trs33p COPII fusion | H2O [cytoplasm] + GTP [cytoplasm] + YJR131W_DSB_M8_COP_coated [cytoplasm] => H+ [cytoplasm] + phosphate [cytoplasm] + GDP [cytoplasm] + YJR131W_DSB_M8 [Golgi] | several | - | - | -
YJR131W DSB M8 GNG M3GNA4G2S2 mature GLER COPI formation Arf1p Gea1p Gea2p Rer1p Erd2p Cop1p Sec26p Sec27p Sec21p Ret2p Sec28p Ret3p | 2 H2O [cytoplasm] + 2 GTP [cytoplasm] + YJR131W_DSB_M8_GNG_M3GNA4G2S2_mature [Golgi] => 2 H+ [cytoplasm] + 2 phosphate [cytoplasm] + 2 GDP [cytoplasm] + YJR131W_DSB_M8_GNG_M3GNA4G2S2_mature_COPI_G1 [cytoplasm] | several | - | - | -
YJR131W DSB M8 GNG M3GNA4G2S2 mature GLER COPI uncoating and fission Rer1p Ret2p Cop1p Sec27p Sec21p Bet1p | YJR131W_DSB_M8_GNG_M3GNA4G2S2_mature_COPI_G1 [cytoplasm] => YJR131W_mature [endoplasmic reticulum] | several | - | - | -
YJR131W_DSB_M8_GNG_M3GNA4G2S2_mature_GLER3_final demand | YJR131W_mature [endoplasmic reticulum] => YJR131W_folding [endoplasmic reticulum membrane] | several | - | - | -
r_4271_1_fwd_complex_formation | YJR131W_folding [endoplasmic reticulum membrane] => r_4271_1_fwd_complex [cytoplasm] | several | - | - | -
r_4271_1_rvs_complex_formation | YJR131W_folding [endoplasmic reticulum membrane] => r_4271_1_rvs_complex [cytoplasm] | several | - | - | -
r_4272_1_fwd_complex_formation | YJR131W_folding [endoplasmic reticulum membrane] => r_4272_1_fwd_complex [cytoplasm] | several | - | - | -
r_4272_1_rvs_complex_formation | YJR131W_folding [endoplasmic reticulum membrane] => r_4272_1_rvs_complex [cytoplasm] | several | - | - | -
Importing YJR139C into n | YJR139C_peptide [cytoplasm] => YJR139C_peptide [nucleus] | several | - | - | -
export YJR139C subunit from n | YJR139C_subunit [nucleus] => YJR139C_subunit [cytoplasm] | several | - | - | -
YJR143C_Post_translation_PSTA_sec_BIP_NEFS_complex | 19 H2O [cytoplasm] + 19 ATP [cytoplasm] + YJR143C_translocate_3 [cytoplasm] => 19 H+ [cytoplasm] + 19 phosphate [cytoplasm] + 19 ADP [cytoplasm] + YJR143C [endoplasmic reticulum] | several | - | - | -
YJR143C M9 ERADM sec Sbh1p Sss1p Ssh1p Cdc48p Ubx2p Ufd1p Npl4p complex | 8 Ubiquitin_for_Transfer [cytoplasm] + YJR143C_M9_misf_G5 [endoplasmic reticulum] => 8 Ubiquitin [cytoplasm] + YJR143C_M9_misf_G6 [cytoplasm] | several | - | - | -
YJR143C M9 ERAD sec Dsk2p Rad23p Png1p Uba1p complex | YJR143C_M9_misf_G6 [cytoplasm] => 2 N-acetyl-alpha-D-glucosamine 1-phosphate [cytoplasm] + 7 D-mannose [endoplasmic reticulum] + YJR143C_misfolding [cytoplasm] | several | - | - | -
YJR143C_M8_COPII_common_ERGLA_Sec12p_Sar1p_Sec23p_Sec24p_Erv29p COPII formation | YJR143C_M8_COP_coated [endoplasmic reticulum] => YJR143C_M8_COP_coated [cytoplasm] | several | - | - | -
YJR143C_M8_COPII_common_ERGLA_Ypt1p_Uso1p_bug1p_Bet3p_Bet5p_Trs20p_Trs23p_Trs31p_Trs33p COPII fusion | H2O [cytoplasm] + GTP [cytoplasm] + YJR143C_M8_COP_coated [cytoplasm] => H+ [cytoplasm] + phosphate [cytoplasm] + GDP [cytoplasm] + YJR143C_M8 [Golgi] | several | - | - | -
YJR143C M8 GNG M3GNA4G2S2 mature GLER COPI formation Arf1p Gea1p Gea2p Rer1p Erd2p Cop1p Sec26p Sec27p Sec21p Ret2p Sec28p Ret3p | 2 H2O [cytoplasm] + 2 GTP [cytoplasm] + YJR143C_M8_GNG_M3GNA4G2S2_mature [Golgi] => 2 H+ [cytoplasm] + 2 phosphate [cytoplasm] + 2 GDP [cytoplasm] + YJR143C_M8_GNG_M3GNA4G2S2_mature_COPI_G1 [cytoplasm] | several | - | - | -
YJR143C M8 GNG M3GNA4G2S2 mature GLER COPI uncoating and fission Rer1p Ret2p Cop1p Sec27p Sec21p Bet1p | YJR143C_M8_GNG_M3GNA4G2S2_mature_COPI_G1 [cytoplasm] => YJR143C_mature [endoplasmic reticulum] | several | - | - | -
YJR143C_M8_GNG_M3GNA4G2S2_mature_GLER3_final demand | YJR143C_mature [endoplasmic reticulum] => YJR143C_folding [endoplasmic reticulum membrane] | several | - | - | -
r_0362_3_complex_formation | YJR143C_folding [endoplasmic reticulum membrane] => r_0362_3_complex [cytoplasm] | several | - | - | -
YJR152W_Post_translation_PSTA_sec_BIP_NEFS_complex | 14 H2O [cytoplasm] + 14 ATP [cytoplasm] + YJR152W_translocate_3 [cytoplasm] => 14 H+ [cytoplasm] + 14 phosphate [cytoplasm] + 14 ADP [cytoplasm] + YJR152W [endoplasmic reticulum] | several | - | - | -
YJR152W_Survaliancecplx formation of misfoled protein_Yos9p_Hrd1p_Hrd3p | 8 Ubiquitin_for_Transfer [cytoplasm] + YJR152W_misf_G5 [endoplasmic reticulum] => 8 Ubiquitin [cytoplasm] + YJR152W_misf_G6 [cytoplasm] | several | - | - | -
YJR152W_COPII_common_ERGLA_Sec12p_Sar1p_Sec23p_Sec24p_Erv29p COPII formation | YJR152W_COP_coated [endoplasmic reticulum] => YJR152W_COP_coated [cytoplasm] | several | - | - | -
YJR152W_COPII_common_ERGLA_Ypt1p_Uso1p_bug1p_Bet3p_Bet5p_Trs20p_Trs23p_Trs31p_Trs33p COPII fusion | H2O [cytoplasm] + GTP [cytoplasm] + YJR152W_COP_coated [cytoplasm] => H+ [cytoplasm] + phosphate [cytoplasm] + GDP [cytoplasm] + YJR152W [Golgi] | several | - | - | -
YJR152W mature LDSV Arf1p Sec3p Sec5p Sec6p Sec8p Sec10p Sec15p Exo70p Exo84p Sec4p Chc1p Clc1p | H2O [cytoplasm] + GTP [cytoplasm] + YJR152W_mature [Golgi] => H+ [cytoplasm] + phosphate [cytoplasm] + GDP [cytoplasm] + YJR152W_folding [cell envelope] | several | - | - | -
r_1113_complex_formation | YJR152W_folding [cell envelope] => r_1113_complex [cytoplasm] | several | - | - | -
r_4361_1_fwd_complex_formation | YJR152W_folding [cell envelope] => r_4361_1_fwd_complex [cytoplasm] | several | - | - | -
r_4361_1_rvs_complex_formation | YJR152W_folding [cell envelope] => r_4361_1_rvs_complex [cytoplasm] | several | - | - | -
r_4387_1_fwd_complex_formation | YJR152W_folding [cell envelope] => r_4387_1_fwd_complex [cytoplasm] | several | - | - | -
r_4387_1_rvs_complex_formation | YJR152W_folding [cell envelope] => r_4387_1_rvs_complex [cytoplasm] | several | - | - | -
r_4398_1_fwd_complex_formation | YJR152W_folding [cell envelope] => r_4398_1_fwd_complex [cytoplasm] | several | - | - | -
r_4398_1_rvs_complex_formation | YJR152W_folding [cell envelope] => r_4398_1_rvs_complex [cytoplasm] | several | - | - | -
r_4402_1_fwd_complex_formation | YJR152W_folding [cell envelope] => r_4402_1_fwd_complex [cytoplasm] | several | - | - | -
r_4402_1_rvs_complex_formation | YJR152W_folding [cell envelope] => r_4402_1_rvs_complex [cytoplasm] | several | - | - | -
r_4404_1_fwd_complex_formation | YJR152W_folding [cell envelope] => r_4404_1_fwd_complex [cytoplasm] | several | - | - | -
r_4404_1_rvs_complex_formation | YJR152W_folding [cell envelope] => r_4404_1_rvs_complex [cytoplasm] | several | - | - | -
r_4408_1_fwd_complex_formation | YJR152W_folding [cell envelope] => r_4408_1_fwd_complex [cytoplasm] | several | - | - | -
r_4408_1_rvs_complex_formation | YJR152W_folding [cell envelope] => r_4408_1_rvs_complex [cytoplasm] | several | - | - | -
r_4424_1_fwd_complex_formation | YJR152W_folding [cell envelope] => r_4424_1_fwd_complex [cytoplasm] | several | - | - | -
r_4424_1_rvs_complex_formation | YJR152W_folding [cell envelope] => r_4424_1_rvs_complex [cytoplasm] | several | - | - | -
r_4429_1_fwd_complex_formation | YJR152W_folding [cell envelope] => r_4429_1_fwd_complex [cytoplasm] | several | - | - | -
r_4429_1_rvs_complex_formation | YJR152W_folding [cell envelope] => r_4429_1_rvs_complex [cytoplasm] | several | - | - | -
r_4437_1_fwd_complex_formation | YJR152W_folding [cell envelope] => r_4437_1_fwd_complex [cytoplasm] | several | - | - | -
r_4437_1_rvs_complex_formation | YJR152W_folding [cell envelope] => r_4437_1_rvs_complex [cytoplasm] | several | - | - | -
r_4448_1_fwd_complex_formation | YJR152W_folding [cell envelope] => r_4448_1_fwd_complex [cytoplasm] | several | - | - | -
r_4448_1_rvs_complex_formation | YJR152W_folding [cell envelope] => r_4448_1_rvs_complex [cytoplasm] | several | - | - | -
r_4471_1_fwd_complex_formation | YJR152W_folding [cell envelope] => r_4471_1_fwd_complex [cytoplasm] | several | - | - | -
r_4471_1_rvs_complex_formation | YJR152W_folding [cell envelope] => r_4471_1_rvs_complex [cytoplasm] | several | - | - | -
r_4473_1_fwd_complex_formation | YJR152W_folding [cell envelope] => r_4473_1_fwd_complex [cytoplasm] | several | - | - | -
r_4473_1_rvs_complex_formation | YJR152W_folding [cell envelope] => r_4473_1_rvs_complex [cytoplasm] | several | - | - | -
YJR153W Signal peptidase | H2O [cytoplasm] + YJR153W_translocate_3 [cytoplasm] => YJR153W [endoplasmic reticulum] + YJR153W_sp [endoplasmic reticulum] | several | - | - | -
YJR153W_export sp to cytosol | YJR153W_sp [endoplasmic reticulum] => YJR153W_sp [cytoplasm] | several | - | - | -
YJR153W_M9_Survaliancecplx formation of misfoled protein_Yos9p_Hrd1p_Hrd3p | 8 Ubiquitin_for_Transfer [cytoplasm] + YJR153W_M9_misf_G5 [endoplasmic reticulum] => 8 Ubiquitin [cytoplasm] + YJR153W_M9_misf_G6 [cytoplasm] | several | - | - | -
YJR153W M9 ERAD sec Dsk2p Rad23p Png1p Uba1p complex | YJR153W_M9_misf_G6 [cytoplasm] => 4 N-acetyl-alpha-D-glucosamine 1-phosphate [cytoplasm] + 14 D-mannose [endoplasmic reticulum] + YJR153W_misfolding [cytoplasm] | several | - | - | -
YJR153W_M8_COPII_common_ERGLA_Sec12p_Sar1p_Sec23p_Sec24p_Erv29p COPII formation | YJR153W_M8_COP_coated [endoplasmic reticulum] => YJR153W_M8_COP_coated [cytoplasm] | several | - | - | -
YJR153W_M8_COPII_common_ERGLA_Ypt1p_Uso1p_bug1p_Bet3p_Bet5p_Trs20p_Trs23p_Trs31p_Trs33p COPII fusion | H2O [cytoplasm] + GTP [cytoplasm] + YJR153W_M8_COP_coated [cytoplasm] => H+ [cytoplasm] + phosphate [cytoplasm] + GDP [cytoplasm] + YJR153W_M8 [Golgi] | several | - | - | -
YJR153W M8 GNG M3GNA4G2S2 mature HDSVI Arf1p Pep12p Swa2p Chc1p Clc1p Apl4p Apl2p Apm1p Aps1p | H2O [cytoplasm] + GTP [cytoplasm] + YJR153W_M8_GNG_M3GNA4G2S2_mature [Golgi] => H+ [cytoplasm] + phosphate [cytoplasm] + GDP [cytoplasm] + YJR153W_M8_GNG_M3GNA4G2S2_mature [cell envelope] | several | - | - | -
YJR153W M8 GNG M3GNA4G2S2 mature HDSVII Vps1p Chc1p Clc1p | H2O [cytoplasm] + GTP [cytoplasm] + YJR153W_M8_GNG_M3GNA4G2S2_mature [cell envelope] => H+ [cytoplasm] + phosphate [cytoplasm] + GDP [cytoplasm] + YJR153W_folding [extracellular] | several | - | - | -
r_0365_complex_formation | YJR153W_folding [extracellular] => r_0365_complex [cytoplasm] | several | - | - | -
YJR158W_Post_translation_PSTA_sec_BIP_NEFS_complex | 14 H2O [cytoplasm] + 14 ATP [cytoplasm] + YJR158W_translocate_3 [cytoplasm] => 14 H+ [cytoplasm] + 14 phosphate [cytoplasm] + 14 ADP [cytoplasm] + YJR158W [endoplasmic reticulum] | several | - | - | -
YJR158W_Survaliancecplx formation of misfoled protein_Yos9p_Hrd1p_Hrd3p | 8 Ubiquitin_for_Transfer [cytoplasm] + YJR158W_misf_G5 [endoplasmic reticulum] => 8 Ubiquitin [cytoplasm] + YJR158W_misf_G6 [cytoplasm] | several | - | - | -
YJR158W_COPII_common_ERGLA_Sec12p_Sar1p_Sec23p_Sec24p_Erv29p COPII formation | YJR158W_COP_coated [endoplasmic reticulum] => YJR158W_COP_coated [cytoplasm] | several | - | - | -
YJR158W_COPII_common_ERGLA_Ypt1p_Uso1p_bug1p_Bet3p_Bet5p_Trs20p_Trs23p_Trs31p_Trs33p COPII fusion | H2O [cytoplasm] + GTP [cytoplasm] + YJR158W_COP_coated [cytoplasm] => H+ [cytoplasm] + phosphate [cytoplasm] + GDP [cytoplasm] + YJR158W [Golgi] | several | - | - | -
YJR158W mature LDSV Arf1p Sec3p Sec5p Sec6p Sec8p Sec10p Sec15p Exo70p Exo84p Sec4p Chc1p Clc1p | H2O [cytoplasm] + GTP [cytoplasm] + YJR158W_mature [Golgi] => H+ [cytoplasm] + phosphate [cytoplasm] + GDP [cytoplasm] + YJR158W_folding [cell envelope] | several | - | - | -
r_1134_12_complex_formation | YJR158W_folding [cell envelope] => r_1134_12_complex [cytoplasm] | several | - | - | -
r_1139_12_complex_formation | YJR158W_folding [cell envelope] => r_1139_12_complex [cytoplasm] | several | - | - | -
r_1166_14_complex_formation | YJR158W_folding [cell envelope] => r_1166_14_complex [cytoplasm] | several | - | - | -
r_1717_3_fwd_complex_formation | YJR158W_folding [cell envelope] => r_1717_3_fwd_complex [cytoplasm] | several | - | - | -
r_1717_3_rvs_complex_formation | YJR158W_folding [cell envelope] => r_1717_3_rvs_complex [cytoplasm] | several | - | - | -
r_1908_3_fwd_complex_formation | YJR158W_folding [cell envelope] => r_1908_3_fwd_complex [cytoplasm] | several | - | - | -
r_1908_3_rvs_complex_formation | YJR158W_folding [cell envelope] => r_1908_3_rvs_complex [cytoplasm] | several | - | - | -
r_1910_12_fwd_complex_formation | YJR158W_folding [cell envelope] => r_1910_12_fwd_complex [cytoplasm] | several | - | - | -
r_1910_12_rvs_complex_formation | YJR158W_folding [cell envelope] => r_1910_12_rvs_complex [cytoplasm] | several | - | - | -
r_4395_12_fwd_complex_formation | YJR158W_folding [cell envelope] => r_4395_12_fwd_complex [cytoplasm] | several | - | - | -
r_4395_12_rvs_complex_formation | YJR158W_folding [cell envelope] => r_4395_12_rvs_complex [cytoplasm] | several | - | - | -
YJR160C_Post_translation_PSTA_sec_BIP_NEFS_complex | 15 H2O [cytoplasm] + 15 ATP [cytoplasm] + YJR160C_translocate_3 [cytoplasm] => 15 H+ [cytoplasm] + 15 phosphate [cytoplasm] + 15 ADP [cytoplasm] + YJR160C [endoplasmic reticulum] | several | - | - | -
YJR160C_Survaliancecplx formation of misfoled protein_Yos9p_Hrd1p_Hrd3p | 8 Ubiquitin_for_Transfer [cytoplasm] + YJR160C_misf_G5 [endoplasmic reticulum] => 8 Ubiquitin [cytoplasm] + YJR160C_misf_G6 [cytoplasm] | several | - | - | -
YJR160C_COPII_common_ERGLA_Sec12p_Sar1p_Sec23p_Sec24p_Erv29p COPII formation | YJR160C_COP_coated [endoplasmic reticulum] => YJR160C_COP_coated [cytoplasm] | several | - | - | -
YJR160C_COPII_common_ERGLA_Ypt1p_Uso1p_bug1p_Bet3p_Bet5p_Trs20p_Trs23p_Trs31p_Trs33p COPII fusion | H2O [cytoplasm] + GTP [cytoplasm] + YJR160C_COP_coated [cytoplasm] => H+ [cytoplasm] + phosphate [cytoplasm] + GDP [cytoplasm] + YJR160C [Golgi] | several | - | - | -
YJR160C mature LDSV Arf1p Sec3p Sec5p Sec6p Sec8p Sec10p Sec15p Exo70p Exo84p Sec4p Chc1p Clc1p | H2O [cytoplasm] + GTP [cytoplasm] + YJR160C_mature [Golgi] => H+ [cytoplasm] + phosphate [cytoplasm] + GDP [cytoplasm] + YJR160C_folding [cell envelope] | several | - | - | -
r_1166_15_complex_formation | YJR160C_folding [cell envelope] => r_1166_15_complex [cytoplasm] | several | - | - | -
r_1227_4_complex_formation | YJR160C_folding [cell envelope] => r_1227_4_complex [cytoplasm] | several | - | - | -
YKL004W_Post_translation_PSTA_sec_BIP_NEFS_complex | 10 H2O [cytoplasm] + 10 ATP [cytoplasm] + YKL004W_translocate_3 [cytoplasm] => 10 H+ [cytoplasm] + 10 phosphate [cytoplasm] + 10 ADP [cytoplasm] + YKL004W [endoplasmic reticulum] | several | - | - | -
YKL004W_M9_Survaliancecplx formation of misfoled protein_Yos9p_Hrd1p_Hrd3p | 8 Ubiquitin_for_Transfer [cytoplasm] + YKL004W_M9_misf_G5 [endoplasmic reticulum] => 8 Ubiquitin [cytoplasm] + YKL004W_M9_misf_G6 [cytoplasm] | several | - | - | -
YKL004W M9 ERAD sec Dsk2p Rad23p Png1p Uba1p complex | YKL004W_M9_misf_G6 [cytoplasm] => 2 N-acetyl-alpha-D-glucosamine 1-phosphate [cytoplasm] + 7 D-mannose [endoplasmic reticulum] + YKL004W_misfolding [cytoplasm] | several | - | - | -
YKL004W_M8_COPII_common_ERGLA_Sec12p_Sar1p_Sec23p_Sec24p_Erv29p COPII formation | YKL004W_M8_COP_coated [endoplasmic reticulum] => YKL004W_M8_COP_coated [cytoplasm] | several | - | - | -
YKL004W_M8_COPII_common_ERGLA_Ypt1p_Uso1p_bug1p_Bet3p_Bet5p_Trs20p_Trs23p_Trs31p_Trs33p COPII fusion | H2O [cytoplasm] + GTP [cytoplasm] + YKL004W_M8_COP_coated [cytoplasm] => H+ [cytoplasm] + phosphate [cytoplasm] + GDP [cytoplasm] + YKL004W_M8 [Golgi] | several | - | - | -
YKL008C_Post_translation_PSTA_sec_BIP_NEFS_complex | 10 H2O [cytoplasm] + 10 ATP [cytoplasm] + YKL008C_translocate_3 [cytoplasm] => 10 H+ [cytoplasm] + 10 phosphate [cytoplasm] + 10 ADP [cytoplasm] + YKL008C [endoplasmic reticulum] | several | - | - | -
YKL008C M9 ERADM sec Sbh1p Sss1p Ssh1p Cdc48p Ubx2p Ufd1p Npl4p complex | 8 Ubiquitin_for_Transfer [cytoplasm] + YKL008C_M9_misf_G5 [endoplasmic reticulum] => 8 Ubiquitin [cytoplasm] + YKL008C_M9_misf_G6 [cytoplasm] | several | - | - | -
YKL008C M9 ERAD sec Dsk2p Rad23p Png1p Uba1p complex | YKL008C_M9_misf_G6 [cytoplasm] => 2 N-acetyl-alpha-D-glucosamine 1-phosphate [cytoplasm] + 7 D-mannose [endoplasmic reticulum] + YKL008C_misfolding [cytoplasm] | several | - | - | -
YKL008C_M8_COPII_common_ERGLA_Sec12p_Sar1p_Sec23p_Sec24p_Erv29p COPII formation | YKL008C_M8_COP_coated [endoplasmic reticulum] => YKL008C_M8_COP_coated [cytoplasm] | several | - | - | -
YKL008C_M8_COPII_common_ERGLA_Ypt1p_Uso1p_bug1p_Bet3p_Bet5p_Trs20p_Trs23p_Trs31p_Trs33p COPII fusion | H2O [cytoplasm] + GTP [cytoplasm] + YKL008C_M8_COP_coated [cytoplasm] => H+ [cytoplasm] + phosphate [cytoplasm] + GDP [cytoplasm] + YKL008C_M8 [Golgi] | several | - | - | -
YKL008C M8 GNG M3GNA4G2S2 mature GLER COPI formation Arf1p Gea1p Gea2p Rer1p Erd2p Cop1p Sec26p Sec27p Sec21p Ret2p Sec28p Ret3p | 2 H2O [cytoplasm] + 2 GTP [cytoplasm] + YKL008C_M8_GNG_M3GNA4G2S2_mature [Golgi] => 2 H+ [cytoplasm] + 2 phosphate [cytoplasm] + 2 GDP [cytoplasm] + YKL008C_M8_GNG_M3GNA4G2S2_mature_COPI_G1 [cytoplasm] | several | - | - | -
YKL008C M8 GNG M3GNA4G2S2 mature GLER COPI uncoating and fission Rer1p Ret2p Cop1p Sec27p Sec21p Bet1p | YKL008C_M8_GNG_M3GNA4G2S2_mature_COPI_G1 [cytoplasm] => YKL008C_mature [endoplasmic reticulum] | several | - | - | -
YKL008C_M8_GNG_M3GNA4G2S2_mature_GLER3_final demand | YKL008C_mature [endoplasmic reticulum] => YKL008C_folding [endoplasmic reticulum membrane] | several | - | - | -
r_0263_2_complex_formation | YMR298W_folding [endoplasmic reticulum membrane] + YKL008C_folding [endoplasmic reticulum membrane] => r_0263_2_complex [cytoplasm] | several | - | - | -
r_0264_2_complex_formation | YMR298W_folding [endoplasmic reticulum membrane] + YKL008C_folding [endoplasmic reticulum membrane] => r_0264_2_complex [cytoplasm] | several | - | - | -
r_0265_2_complex_formation | YMR298W_folding [endoplasmic reticulum membrane] + YKL008C_folding [endoplasmic reticulum membrane] => r_0265_2_complex [cytoplasm] | several | - | - | -
r_0266_2_complex_formation | YMR298W_folding [endoplasmic reticulum membrane] + YKL008C_folding [endoplasmic reticulum membrane] => r_0266_2_complex [cytoplasm] | several | - | - | -
Importing YKL016C into m | YKL016C_peptide [cytoplasm] => YKL016C_peptide [mitochondrion] | several | - | - | -
export YKL016C subunit from m | YKL016C_subunit [mitochondrion] => YKL016C_subunit [cytoplasm] | several | - | - | -
Importing YKL026C into m | YKL026C_peptide [cytoplasm] => YKL026C_peptide [mitochondrion] | several | - | - | -
export YKL026C subunit from m | YKL026C_subunit [mitochondrion] => YKL026C_subunit [cytoplasm] | several | - | - | -
Importing YKL029C into m | YKL029C_peptide [cytoplasm] => YKL029C_peptide [mitochondrion] | several | - | - | -
export YKL029C subunit from m | YKL029C_subunit [mitochondrion] => YKL029C_subunit [cytoplasm] | several | - | - | -
Importing YKL055C into m | YKL055C_peptide [cytoplasm] => YKL055C_peptide [mitochondrion] | several | - | - | -
export YKL055C subunit from m | YKL055C_subunit [mitochondrion] => YKL055C_subunit [cytoplasm] | several | - | - | -
YKL080W_Post_translation_PSTA_sec_BIP_NEFS_complex | 10 H2O [cytoplasm] + 10 ATP [cytoplasm] + YKL080W_translocate_3 [cytoplasm] => 10 H+ [cytoplasm] + 10 phosphate [cytoplasm] + 10 ADP [cytoplasm] + YKL080W [endoplasmic reticulum] | several | - | - | -
YKL080W_Survaliancecplx formation of misfoled protein_Yos9p_Hrd1p_Hrd3p | 8 Ubiquitin_for_Transfer [cytoplasm] + YKL080W_misf_G5 [endoplasmic reticulum] => 8 Ubiquitin [cytoplasm] + YKL080W_misf_G6 [cytoplasm] | several | - | - | -
YKL080W_COPII_common_ERGLA_Sec12p_Sar1p_Sec23p_Sec24p_Erv29p COPII formation | YKL080W_COP_coated [endoplasmic reticulum] => YKL080W_COP_coated [cytoplasm] | several | - | - | -
YKL080W_COPII_common_ERGLA_Ypt1p_Uso1p_bug1p_Bet3p_Bet5p_Trs20p_Trs23p_Trs31p_Trs33p COPII fusion | H2O [cytoplasm] + GTP [cytoplasm] + YKL080W_COP_coated [cytoplasm] => H+ [cytoplasm] + phosphate [cytoplasm] + GDP [cytoplasm] + YKL080W [Golgi] | several | - | - | -
YKL080W_mature_Direct vacuol transit pathway_Apl6p_Aps3p_Apm3p_Apl5p_Vam3p_Clc1p_Chc1p_Arf1p_Swa2p_Vps1p | 4 H2O [cytoplasm] + 4 GTP [cytoplasm] + YKL080W_mature [Golgi] => 4 H+ [cytoplasm] + 4 phosphate [cytoplasm] + 4 GDP [cytoplasm] + YKL080W_folding [vacuolar membrane] | several | - | - | -
Importing YKL085W into m | YKL085W_peptide [cytoplasm] => YKL085W_peptide [mitochondrion] | several | - | - | -
export YKL085W subunit from m | YKL085W_subunit [mitochondrion] => YKL085W_subunit [cytoplasm] | several | - | - | -
Importing YKL087C into m | YKL087C_peptide [cytoplasm] => YKL087C_peptide [mitochondrion] | several | - | - | -
export YKL087C subunit from m | YKL087C_subunit [mitochondrion] => YKL087C_subunit [cytoplasm] | several | - | - | -
YKL094W_Post_translation_PSTA_sec_BIP_NEFS_complex | 8 H2O [cytoplasm] + 8 ATP [cytoplasm] + YKL094W_translocate_3 [cytoplasm] => 8 H+ [cytoplasm] + 8 phosphate [cytoplasm] + 8 ADP [cytoplasm] + YKL094W [endoplasmic reticulum] | several | - | - | -
YKL094W_Survaliancecplx formation of misfoled protein_Yos9p_Hrd1p_Hrd3p | 8 Ubiquitin_for_Transfer [cytoplasm] + YKL094W_misf_G5 [endoplasmic reticulum] => 8 Ubiquitin [cytoplasm] + YKL094W_misf_G6 [cytoplasm] | several | - | - | -
YKL094W_COPII_common_ERGLA_Sec12p_Sar1p_Sec23p_Sec24p_Erv29p COPII formation | YKL094W_COP_coated [endoplasmic reticulum] => YKL094W_COP_coated [cytoplasm] | several | - | - | -
YKL094W_COPII_common_ERGLA_Ypt1p_Uso1p_bug1p_Bet3p_Bet5p_Trs20p_Trs23p_Trs31p_Trs33p COPII fusion | H2O [cytoplasm] + GTP [cytoplasm] + YKL094W_COP_coated [cytoplasm] => H+ [cytoplasm] + phosphate [cytoplasm] + GDP [cytoplasm] + YKL094W [Golgi] | several | - | - | -
YKL094W mature GLER COPI formation Arf1p Gea1p Gea2p Rer1p Erd2p Cop1p Sec26p Sec27p Sec21p Ret2p Sec28p Ret3p | 2 H2O [cytoplasm] + 2 GTP [cytoplasm] + YKL094W_mature [Golgi] => 2 H+ [cytoplasm] + 2 phosphate [cytoplasm] + 2 GDP [cytoplasm] + YKL094W_mature_COPI_G1 [cytoplasm] | several | - | - | -
YKL094W mature GLER COPI uncoating and fission Rer1p Ret2p Cop1p Sec27p Sec21p Bet1p | YKL094W_mature_COPI_G1 [cytoplasm] => YKL094W_mature [endoplasmic reticulum] | several | - | - | -
YKL103C_Post_translation_PSTA_sec_BIP_NEFS_complex | 13 H2O [cytoplasm] + 13 ATP [cytoplasm] + YKL103C_translocate_3 [cytoplasm] => 13 H+ [cytoplasm] + 13 phosphate [cytoplasm] + 13 ADP [cytoplasm] + YKL103C [endoplasmic reticulum] | several | - | - | -

Subsystem: Transport